1,5-anhydrofructose degradation in an organism or community that the file does not name
Subsystem of GCA_000828055.2 (dienerlab/2026_strain_course), a genome-scale metabolic model of an organism or community that the file does not name. It holds 7 reactions and 5 genes.

1. D-glucose-6-phosphate aldose-ketose-isomerase (rxn00558_c0), EC 5.3.1.9
   D-glucose-6-phosphate <-> D-fructose-6-phosphate  (cytosol)
   Genes: CP010523_2_4823

2. D-mannose-6-phosphate aldose-ketose-isomerase (rxn00559_c0), EC 5.3.1.8
   D-mannose-6-phosphate <-> D-fructose-6-phosphate  (cytosol)
   Genes: CP010523_2_1632 or CP010523_2_1636 or CP010523_2_2737

3. beta-D-Glucose 6-phosphate ketol-isomerase (rxn02380_c0), EC 5.3.1.9
   beta-D-Glucose 6-phosphate <-> D-fructose-6-phosphate  (cytosol)
   Genes: CP010523_2_4823

4. ATP:D-mannose 6-phosphotransferase (rxn00975_c0), EC 2.7.1.1, 2.7.1.2
   ATP + D-Mannose -> H+ + ADP + D-mannose-6-phosphate  (cytosol)
   Genes: CP010523_2_1368

5. D-mannose-6-phosphate aldose-ketose-isomerase (rxn15270_c0), EC 5.3.1.8
   D-mannose-6-phosphate <-> 6-O-phosphonato-beta-D-fructofuranose  (cytosol)
   Genes: CP010523_2_1632 or CP010523_2_1636 or CP010523_2_2737

6. alpha-D-Glucose 6-phosphate ketol-isomerase (rxn15364_c0), EC 5.3.1.9
   6-O-phosphonato-alpha-D-glucopyranose <-> 6-O-phosphonato-beta-D-fructofuranose  (cytosol)
   Genes: CP010523_2_4823

7. alpha-D-Glucose 6-phosphate ketol-isomerase (rxn01977_c0), EC 5.3.1.9
   D-glucose-6-phosphate <-> beta-D-Glucose 6-phosphate  (cytosol)
   Genes: CP010523_2_4823

Genes: CP010523_2_4823, CP010523_2_1632, CP010523_2_1636, CP010523_2_2737, CP010523_2_1368